Valine, leucine and isoleucine degradation in an organism or community that the file does not name
Subsystem of Automatically generated from KEGG database (eljungqvist/eciGEL), a genome-scale metabolic model of an organism or community that the file does not name. It holds 46 reactions and 19 genes.

1. 2-Methyl-3-oxopropanoate:NAD+ oxidoreductase (CoA-propanoylating), EC 1.2.1.27
   NAD+ + CoA + 2-Methyl-3-oxopropanoate -> NADH + CO2 + Propanoyl-CoA  (cytosol)
   Genes: IB49_01755
   Note: Included by getKEGGModelForOrganism (using HMMs)

2. acetyl-CoA:propanoyl-CoA 2-C-acetyltransferase;, EC 2.3.1.9, 2.3.1.16
   Acetyl-CoA + Propanoyl-CoA -> CoA + 2-Methylacetoacetyl-CoA  (cytosol)
   Genes: IB49_01860
   Note: Included by getKEGGModelForOrganism (using HMMs)

3. acetyl-CoA:propanoyl-CoA 2-C-acetyltransferase; (reversible), EC 2.3.1.9, 2.3.1.16
   CoA + 2-Methylacetoacetyl-CoA -> Acetyl-CoA + Propanoyl-CoA  (cytosol)
   Genes: IB49_01860
   Note: Included by getKEGGModelForOrganism (using HMMs)

4. acetyl-CoA:propanoyl-CoA 2-C-acetyltransferase;, EC 2.3.1.9, 2.3.1.16
   Acetyl-CoA + Propanoyl-CoA -> CoA + 2-Methylacetoacetyl-CoA  (cytosol)
   Genes: IB49_07135
   Note: Included by getKEGGModelForOrganism (using HMMs)

5. acetyl-CoA:propanoyl-CoA 2-C-acetyltransferase; (reversible), EC 2.3.1.9, 2.3.1.16
   CoA + 2-Methylacetoacetyl-CoA -> Acetyl-CoA + Propanoyl-CoA  (cytosol)
   Genes: IB49_07135
   Note: Included by getKEGGModelForOrganism (using HMMs)

6. acetyl-CoA:propanoyl-CoA 2-C-acetyltransferase;, EC 2.3.1.9, 2.3.1.16
   Acetyl-CoA + Propanoyl-CoA -> CoA + 2-Methylacetoacetyl-CoA  (cytosol)
   Genes: IB49_05740
   Note: Included by getKEGGModelForOrganism (using HMMs)

7. acetyl-CoA:propanoyl-CoA 2-C-acetyltransferase; (reversible), EC 2.3.1.9, 2.3.1.16
   CoA + 2-Methylacetoacetyl-CoA -> Acetyl-CoA + Propanoyl-CoA  (cytosol)
   Genes: IB49_05740
   Note: Included by getKEGGModelForOrganism (using HMMs)

8. (2S,3S)-3-hydroxy-2-methylbutanoyl-CoA:NAD+ oxidoreductase (reversible), EC 1.1.1.35, 1.1.1.178
   NADH + H+ + 2-Methylacetoacetyl-CoA -> NAD+ + (2S,3S)-3-Hydroxy-2-methylbutanoyl-CoA  (cytosol)
   Genes: IB49_09530
   Note: Included by getKEGGModelForOrganism (using HMMs)

9. (2S,3S)-3-hydroxy-2-methylbutanoyl-CoA:NAD+ oxidoreductase, EC 1.1.1.35, 1.1.1.178
   NAD+ + (2S,3S)-3-Hydroxy-2-methylbutanoyl-CoA -> NADH + H+ + 2-Methylacetoacetyl-CoA  (cytosol)
   Genes: IB49_09530
   Note: Included by getKEGGModelForOrganism (using HMMs)

10. (2S,3S)-3-Hydroxy-2-methylbutanoyl-CoA hydro-liase, EC 4.2.1.17
   (2S,3S)-3-Hydroxy-2-methylbutanoyl-CoA -> H2O + 2-Methylbut-2-enoyl-CoA  (cytosol)
   Genes: IB49_09530
   Note: Included by getKEGGModelForOrganism (using HMMs)

11. (2S,3S)-3-Hydroxy-2-methylbutanoyl-CoA hydro-liase (reversible), EC 4.2.1.17
   H2O + 2-Methylbut-2-enoyl-CoA -> (2S,3S)-3-Hydroxy-2-methylbutanoyl-CoA  (cytosol)
   Genes: IB49_09530
   Note: Included by getKEGGModelForOrganism (using HMMs)

12. (2S,3S)-3-Hydroxy-2-methylbutanoyl-CoA hydro-liase, EC 4.2.1.17
   (2S,3S)-3-Hydroxy-2-methylbutanoyl-CoA -> H2O + 2-Methylbut-2-enoyl-CoA  (cytosol)
   Genes: IB49_05315
   Note: Included by getKEGGModelForOrganism (using HMMs)

13. (2S,3S)-3-Hydroxy-2-methylbutanoyl-CoA hydro-liase (reversible), EC 4.2.1.17
   H2O + 2-Methylbut-2-enoyl-CoA -> (2S,3S)-3-Hydroxy-2-methylbutanoyl-CoA  (cytosol)
   Genes: IB49_05315
   Note: Included by getKEGGModelForOrganism (using HMMs)

14. 3-hydroxyisovaleryl-CoA hydro-lyase, EC 4.2.1.17
   3-Hydroxyisovaleryl-CoA -> H2O + 4 H+ + 3-Methylcrotonyl-CoA  (cytosol)
   Genes: IB49_09530
   Note: Included by getKEGGModelForOrganism (using HMMs)

15. 3-methylbutanoyl-CoA:electron-transfer flavoprotein 2,3-oxidoreductase, EC 1.3.8.4, 1.3.8.7
   FADH2 + 3-Methylcrotonyl-CoA -> FAD + H+ + 3-Methylbutanoyl-CoA  (cytosol)
   Genes: IB49_09520
   Note: Included by getKEGGModelForOrganism (using HMMs)

16. 3-methylbutanoyl-CoA:electron-transfer flavoprotein 2,3-oxidoreductase, EC 1.3.8.4, 1.3.8.7
   FADH2 + 3-Methylcrotonyl-CoA -> FAD + H+ + 3-Methylbutanoyl-CoA  (cytosol)
   Genes: IB49_15415
   Note: Included by getKEGGModelForOrganism (using HMMs)

17. 3-methylbutanoyl-CoA:electron-transfer flavoprotein 2,3-oxidoreductase, EC 1.3.8.4, 1.3.8.7
   FADH2 + 3-Methylcrotonyl-CoA -> FAD + H+ + 3-Methylbutanoyl-CoA  (cytosol)
   Genes: IB49_05755
   Note: Included by getKEGGModelForOrganism (using HMMs)

18. 3-Methylcrotonoyl-CoA:carbon-dioxide ligase (ADP-forming), EC 6.4.1.4
   ATP + HCO3- + 3-Methylcrotonyl-CoA -> ADP + Orthophosphate + H+ + 3-Methylglutaconyl-CoA  (cytosol)
   Genes: IB49_18380
   Note: Included by getKEGGModelForOrganism (using HMMs)

19. (S)-3-Hydroxy-3-methylglutaryl-CoA hydro-lyase (trans-3-methylglutaconyl-CoA-forming) (reversible), EC 4.2.1.18
   H2O + 3-Methylglutaconyl-CoA -> (S)-3-Hydroxy-3-methylglutaryl-CoA  (cytosol)
   Genes: IB49_05315
   Note: Included by getKEGGModelForOrganism (using HMMs)

20. (S)-3-Hydroxy-3-methylglutaryl-CoA hydro-lyase (trans-3-methylglutaconyl-CoA-forming), EC 4.2.1.18
   (S)-3-Hydroxy-3-methylglutaryl-CoA -> H2O + 3-Methylglutaconyl-CoA  (cytosol)
   Genes: IB49_05315
   Note: Included by getKEGGModelForOrganism (using HMMs)

21. 3-Methylcrotonoyl-CoA:carbon-dioxide ligase (ADP-forming), EC 6.4.1.4
   ATP + HCO3- + 3-Methylcrotonyl-CoA -> ADP + Orthophosphate + H+ + 3-Methylglutaconyl-CoA  (cytosol)
   Genes: IB49_18360
   Note: Included by getKEGGModelForOrganism (using HMMs)

22. 3-hydroxyisovaleryl-CoA hydro-lyase, EC 4.2.1.17
   3-Hydroxyisovaleryl-CoA -> H2O + 4 H+ + 3-Methylcrotonyl-CoA  (cytosol)
   Genes: IB49_05315
   Note: Included by getKEGGModelForOrganism (using HMMs)

23. rxn07430, EC 1.2.4.4
   Thiamin diphosphate + 3-Methyl-2-oxobutanoic acid -> CO2 + 2-Methyl-1-hydroxypropyl-ThPP  (cytosol)
   Genes: IB49_08605
   Note: Included by getKEGGModelForOrganism (using HMMs)

24. rxn07430, EC 1.2.4.4
   Thiamin diphosphate + 3-Methyl-2-oxobutanoic acid -> CO2 + 2-Methyl-1-hydroxypropyl-ThPP  (cytosol)
   Genes: IB49_08600
   Note: Included by getKEGGModelForOrganism (using HMMs)

25. rxn07430, EC 1.2.4.4
   Thiamin diphosphate + 3-Methyl-2-oxobutanoic acid -> CO2 + 2-Methyl-1-hydroxypropyl-ThPP  (cytosol)
   Genes: IB49_03675
   Note: Included by getKEGGModelForOrganism (using HMMs)

26. rxn07430, EC 1.2.4.4
   Thiamin diphosphate + 3-Methyl-2-oxobutanoic acid -> CO2 + 2-Methyl-1-hydroxypropyl-ThPP  (cytosol)
   Genes: IB49_03680
   Note: Included by getKEGGModelForOrganism (using HMMs)

27. rxn07432, EC 1.2.4.4
   Thiamin diphosphate + 4-Methyl-2-oxopentanoate -> CO2 + 3-Methyl-1-hydroxybutyl-ThPP  (cytosol)
   Genes: IB49_08605
   Note: Included by getKEGGModelForOrganism (using HMMs)

28. rxn07432, EC 1.2.4.4
   Thiamin diphosphate + 4-Methyl-2-oxopentanoate -> CO2 + 3-Methyl-1-hydroxybutyl-ThPP  (cytosol)
   Genes: IB49_08600
   Note: Included by getKEGGModelForOrganism (using HMMs)

29. rxn07432, EC 1.2.4.4
   Thiamin diphosphate + 4-Methyl-2-oxopentanoate -> CO2 + 3-Methyl-1-hydroxybutyl-ThPP  (cytosol)
   Genes: IB49_03675
   Note: Included by getKEGGModelForOrganism (using HMMs)

30. rxn07432, EC 1.2.4.4
   Thiamin diphosphate + 4-Methyl-2-oxopentanoate -> CO2 + 3-Methyl-1-hydroxybutyl-ThPP  (cytosol)
   Genes: IB49_03680
   Note: Included by getKEGGModelForOrganism (using HMMs)

31. rxn07434, EC 1.2.4.4
   Thiamin diphosphate + (S)-3-Methyl-2-oxopentanoic acid -> CO2 + 2-Methyl-1-hydroxybutyl-ThPP  (cytosol)
   Genes: IB49_08605
   Note: Included by getKEGGModelForOrganism (using HMMs)

32. rxn07434, EC 1.2.4.4
   Thiamin diphosphate + (S)-3-Methyl-2-oxopentanoic acid -> CO2 + 2-Methyl-1-hydroxybutyl-ThPP  (cytosol)
   Genes: IB49_08600
   Note: Included by getKEGGModelForOrganism (using HMMs)

33. rxn07434, EC 1.2.4.4
   Thiamin diphosphate + (S)-3-Methyl-2-oxopentanoic acid -> CO2 + 2-Methyl-1-hydroxybutyl-ThPP  (cytosol)
   Genes: IB49_03675
   Note: Included by getKEGGModelForOrganism (using HMMs)

34. rxn07434, EC 1.2.4.4
   Thiamin diphosphate + (S)-3-Methyl-2-oxopentanoic acid -> CO2 + 2-Methyl-1-hydroxybutyl-ThPP  (cytosol)
   Genes: IB49_03680
   Note: Included by getKEGGModelForOrganism (using HMMs)

35. methylmalonate:CoA ligase (AMP-forming), EC 6.2.1.-
   ATP + CoA + Methylmalonate -> Diphosphate + AMP + (R)-Methylmalonyl-CoA  (cytosol)
   Genes: IB49_13605
   Note: Included by getKEGGModelForOrganism (using HMMs)

36. (S)-Methylmalonate semialdehyde:NAD+ oxidoreductase, EC 1.2.1.3
   H2O + NAD+ + (S)-Methylmalonate semialdehyde -> NADH + 2 H+ + Methylmalonate  (cytosol)
   Genes: IB49_05715
   Note: Included by getKEGGModelForOrganism (using HMMs)

37. L-3-amino-isobutanoate:2-oxoglutarate aminotransferase, EC 2.6.1.22
   2-Oxoglutarate + L-3-Aminoisobutanoate -> L-Glutamate + (S)-Methylmalonate semialdehyde  (cytosol)
   Genes: IB49_11235
   Note: Included by getKEGGModelForOrganism (using HMMs)

38. L-3-amino-isobutanoate:2-oxoglutarate aminotransferase (reversible), EC 2.6.1.22
   L-Glutamate + (S)-Methylmalonate semialdehyde -> 2-Oxoglutarate + L-3-Aminoisobutanoate  (cytosol)
   Genes: IB49_11235
   Note: Included by getKEGGModelForOrganism (using HMMs)

39. 3-Hydroxy-2-methylpropanoate:NAD+ oxidoreductase (reversible), EC 1.1.1.31, 1.1.1.35
   NADH + H+ + (S)-Methylmalonate semialdehyde -> NAD+ + (S)-3-Hydroxyisobutyrate  (cytosol)
   Genes: IB49_15410
   Note: Included by getKEGGModelForOrganism (using HMMs)

40. 3-Hydroxy-2-methylpropanoate:NAD+ oxidoreductase, EC 1.1.1.31, 1.1.1.35
   NAD+ + (S)-3-Hydroxyisobutyrate -> NADH + H+ + (S)-Methylmalonate semialdehyde  (cytosol)
   Genes: IB49_15410
   Note: Included by getKEGGModelForOrganism (using HMMs)

41. 3-Hydroxy-2-methylpropanoate:NAD+ oxidoreductase (reversible), EC 1.1.1.31, 1.1.1.35
   NADH + H+ + (S)-Methylmalonate semialdehyde -> NAD+ + (S)-3-Hydroxyisobutyrate  (cytosol)
   Genes: IB49_09530
   Note: Included by getKEGGModelForOrganism (using HMMs)

42. 3-Hydroxy-2-methylpropanoate:NAD+ oxidoreductase, EC 1.1.1.31, 1.1.1.35
   NAD+ + (S)-3-Hydroxyisobutyrate -> NADH + H+ + (S)-Methylmalonate semialdehyde  (cytosol)
   Genes: IB49_09530
   Note: Included by getKEGGModelForOrganism (using HMMs)

43. (S)-3-Hydroxyisobutyryl-CoA hydro-lyase, EC 4.2.1.17
   H2O + 2-Methylprop-2-enoyl-CoA -> (S)-3-Hydroxyisobutyryl-CoA  (cytosol)
   Genes: IB49_09530
   Note: Included by getKEGGModelForOrganism (using HMMs)

44. (S)-3-Hydroxyisobutyryl-CoA hydro-lyase (reversible), EC 4.2.1.17
   (S)-3-Hydroxyisobutyryl-CoA -> H2O + 2-Methylprop-2-enoyl-CoA  (cytosol)
   Genes: IB49_09530
   Note: Included by getKEGGModelForOrganism (using HMMs)

45. (S)-3-Hydroxyisobutyryl-CoA hydro-lyase, EC 4.2.1.17
   H2O + 2-Methylprop-2-enoyl-CoA -> (S)-3-Hydroxyisobutyryl-CoA  (cytosol)
   Genes: IB49_05315
   Note: Included by getKEGGModelForOrganism (using HMMs)

46. (S)-3-Hydroxyisobutyryl-CoA hydro-lyase (reversible), EC 4.2.1.17
   (S)-3-Hydroxyisobutyryl-CoA -> H2O + 2-Methylprop-2-enoyl-CoA  (cytosol)
   Genes: IB49_05315
   Note: Included by getKEGGModelForOrganism (using HMMs)